beta-Lactam resistance - Stutzerimonas stutzeri ATCC 17588 = LMG 11199
KEGG pathway psz01501
Organism: Stutzerimonas stutzeri ATCC 17588 = LMG 11199 (Prokaryotes > Bacteria > other Gammaproteobacteria > Stutzerimonas)
The steps and any description are KEGG's general ones. This genome's genes are matched to them by orthology.
Class: Human Diseases > Drug resistance: antimicrobial

## Interactions and regulation (reference wiring, genes placed by orthology)
Key: -> activation, -| inhibition, => induced expression, =| repressed expression, --- binding, -+- dissociation, ..> indirect effect, -/- lost interaction, ... state change.
PSTAB_3581 [nalD] =| ttgA/PSTAB_3189 [acrA]; ttgB/PSTAB_3190 [acrB]; oprM/oprJ
PSTAB_2684 [oxa] -| beta-Lactam antibiotics
beta-Lactam antibiotics -| ponA; mrdA; ftsI; the complex of ttgB/PSTAB_3190 [acrB] + ttgA/PSTAB_3189 [acrA] + oprM/oprJ/PSTAB_3774 [tolC]
beta-Lactam antibiotics -> ampG (indirect effect)
ampG -> ycfO (indirect effect)
PSTAB_0823 [penP]/PSTAB_0822 [penP] -| beta-Lactam antibiotics

## Genes
ampG (PSTAB_3199): muropeptide permease AmpG [K08218]
ycfO (PSTAB_1631): beta-hexosaminidase [K01207; EC 3.2.1.52]
PSTAB_0823: hypothetical protein [K17836; EC 3.5.2.6]
PSTAB_0822: beta-lactamase [K17836; EC 3.5.2.6]
PSTAB_3581: transcriptional regulator [K18135]
ttgA (PSTAB_3901): multidrug/solvent RND membrane fusion protein [K03585]
PSTAB_3189: RND efflux membrane fusion protein precursor [K03585]
ttgB (PSTAB_3900): multidrug/solvent RND transporter TtgB [K18138]
PSTAB_3190: multidrug efflux protein [K18138]
oprM (PSTAB_3899): outer membrane protein OprM precursor [K18139]
oprJ (PSTAB_3151): outer membrane protein OprJ precursor [K18139]
PSTAB_3774: outer membrane efflux protein TolC, putative [K12340]
ponA (PSTAB_0589): penicillin-binding protein 1A [K05366; EC 2.4.99.28, 3.4.16.4]
mrdA (PSTAB_3736): penicillin-binding protein 2 [K05515; EC 3.4.16.4]
ftsI (PSTAB_0979): penicillin-binding protein 3 [K03587; EC 3.4.16.4]
PSTAB_2684: beta-lactamase [K17838; EC 3.5.2.6]
